Glutamate metabolism in an organism or community that the file does not name
Subsystem of 997 (emmaatlls/git_repository_emma), a genome-scale metabolic model of an organism or community that the file does not name. It holds 5 reactions and 7 genes.
The model file names no subsystems; reactions are grouped by the subsystem or pathway that their identifiers have in BiGG, VMH, KEGG or MetaCyc, so a group may be only a fragment of its pathway.

1. Glutaminase (GLUN), EC 1.4.1.13, 1.4.7.1, 3.5.1.2, 3.5.1.38, 4.3.3.6, 6.3.4.2, 6.3.5.2, 6.3.5.4, 6.3.5.5
   L-Glutamine + H2O → L-Glutamate + Ammonium  (cytosol)
   Genes: HOBPFJ_00557

2. Glutamate dehydrogenase  NAD (GLUDxi), EC 1.4.1.2, 1.4.1.3, 1.4.1.4
   L-Glutamate + H2O + Nicotinamide adenine dinucleotide ⇌ 2-Oxoglutarate + H+ + Nicotinamide adenine dinucleotide - reduced + Ammonium  (cytosol)
   Genes: HOBPFJ_01338

3. Glutamate dehydrogenase (NADP) (GLUDy), EC 1.4.1.13, 1.4.1.3, 1.4.1.4
   L-Glutamate + H2O + Nicotinamide adenine dinucleotide phosphate ⇌ 2-Oxoglutarate + H+ + Nicotinamide adenine dinucleotide phosphate - reduced + Ammonium  (cytosol)
   Genes: HOBPFJ_02972

4. Glutamate synthase (NADPH) (GLUSy), EC 1.4.1.13
   2-Oxoglutarate + L-Glutamine + H+ + Nicotinamide adenine dinucleotide phosphate - reduced → 2 L-Glutamate + Nicotinamide adenine dinucleotide phosphate  (cytosol)
   Genes: HOBPFJ_03015 or (HOBPFJ_04210 and HOBPFJ_04211)

5. Glutaminase (GLUNpp), EC 1.4.1.13, 1.4.7.1, 3.5.1.2, 3.5.1.38, 4.3.3.6, 6.3.4.2, 6.3.5.2, 6.3.5.4, 6.3.5.5
   L-Glutamine + H2O → L-Glutamate + Ammonium  (periplasm)
   Genes: HOBPFJ_01824